Tryptophan metabolism in Yersinia enterocolitica subsp palearctica PhRBD Ye1
Subsystem of AGORA2 Yersinia enterocolitica subsp palearctica PhRBD Ye1, a genome-scale metabolic model of Yersinia enterocolitica subsp palearctica PhRBD Ye1, version 2.01. It holds 17 reactions and 20 genes.

- 5-hydroxy-L-tryptophan + H+ -> CO2 + Serotonin in the cytosol. 5-Hydroxy-L-Tryptophan Decarboxy-Lyase (EC 4.1.1.28), encoded by WP_005163850.1 or IOK_RS05980.
- (5-hydroxyindol-3-yl)acetaldehyde + H2O + O2 -> 5-Hydroxyindoleacetate + Hydrogen peroxide + H+ in the cytosol. 5-Hydroxyindoleacetaldehyde:Oxygen Oxidoreductase (EC 1.2.3.1), encoded by WP_005164659.1.
- 5-hydroxykynurenine + H+ -> 5-Hydroxykynurenamine + CO2 in the cytosol. 5-Hydroxykynurenamine Decarboxy-Lyase (EC 4.1.1.28), encoded by IOK_RS05980 or WP_005163850.1.
- 2 Acetyl-CoA <-> Acetoacetyl-CoA + CoA in the cytosol. Acetyl Coenzyme A C-Acetyltransferase (EC 2.3.1.9), encoded by (IOK_RS02210 or IOK_RS14555) or (IOK_RS14555 or IOK_RS02210).
- chorismate + L-glutamine -> anthranilate + L-glutamate + H+ + Pyruvate in the cytosol. anthranilate synthase (EC 4.1.3.27), encoded by 1071969.3.3050_2.peg or 1071969.3.3051_1.peg.
- anthranilate + 5-Phospho-alpha-D-ribose 1-diphosphate -> Diphosphate + N-(5-Phospho-D-ribosyl)anthranilate in the cytosol. anthranilate phosphoribosyltransferase (EC 2.4.2.18), encoded by 1071969.3.3049_5.peg.
- N-(5-Phospho-D-ribosyl)anthranilate <-> 1-(2-Carboxyphenylamino)-1-deoxy-D-ribulose 5-phosphate in the cytosol. phosphoribosylanthranilate isomerase (EC 5.3.1.24), encoded by 1071969.3.3048_9_6.peg.
- 1-(2-Carboxyphenylamino)-1-deoxy-D-ribulose 5-phosphate + H+ -> C-(3-Indolyl)-glycerol 3-phosphate + CO2 + H2O in the cytosol. indole-3-glycerol-phosphate synthase (EC 4.1.1.48), encoded by 1071969.3.3048_9_6.peg.
- C-(3-Indolyl)-glycerol 3-phosphate + L-serine -> Glyceraldehyde 3-phosphate + H2O + L-tryptophan in the cytosol. tryptophan synthase (indoleglycerol phosphate) (EC 4.2.1.20), encoded by 1071969.3.3046_10.peg or 1071969.3.3047_11.peg.
- C-(3-Indolyl)-glycerol 3-phosphate <-> Glyceraldehyde 3-phosphate + Indole in the cytosol. (1S,2R)-1-C-(indol-3-yl)glycerol 3-phosphate (EC 4.2.1.20), encoded by IOK_RS05175 and IOK_RS05170.
- Indole + L-serine -> H2O + L-tryptophan in the cytosol. tryptophan synthase (indole) (EC 4.2.1.122, 4.2.1.20), encoded by IOK_RS05170 and IOK_RS05175.
- H+ + L-tryptophan -> CO2 + Tryptamine in the cytosol. L-Tryptophan Decarboxy-Lyase (EC 4.1.1.28), encoded by IOK_RS05980 or WP_005163850.1.
- chorismate + Ammonium -> anthranilate + H2O + H+ + Pyruvate in the cytosol. anthranilate synthase 2 (EC 4.1.3.27), encoded by IOK_RS05150 and unknown gene.
- 5-(beta-Formylethyl)-4,6-dihydroxypicolinate + H2O + NADP+ <-> 5-(beta-Carboxyethyl)-4,6-dihydroxypicolinate + 2 H+ + NADPH in the cytosol. 5-(2-Formylethyl)-4,6-dihydroxypicolinate: NADP+ Oxidoreductase, encoded by IOK_RS16425 or WP_005157470.1 or WP_005158505.1.
- 5-(beta-Formylethyl)-4,6-dihydroxypicolinate + H2O + NAD+ <-> 5-(beta-Carboxyethyl)-4,6-dihydroxypicolinate + 2 H+ + NADH in the cytosol. 5-(2-Formylethyl)-4,6-dihydroxypicolinate: NAD+ Oxidoreductase, encoded by WP_005157470.1 or WP_005158505.1 or IOK_RS16425.
- 2 3-hydroxyanthranilate + 4 O2 -> Cinnavalininate + 2 Hydrogen peroxide + 4 H+ + 2 superoxide in the cytosol. Catalase (EC 1.11.1.6), encoded by IOK_RS13225 or WP_020282999.1.
- cis,cis-2-amino-3-(3-oxoprop-1-enyl)but-2-enedioate + H+ -> 2-aminomuconate 6-semialdehyde(1-) + CO2 in the cytosol. Picolinic Acid Decarboxylase (EC 4.1.1.45), encoded by WP_005159660.1.

Genes: WP_005163850.1, IOK_RS05980, WP_005164659.1, IOK_RS02210, IOK_RS14555, 1071969.3.3049_5.peg, 1071969.3.3050_2.peg, 1071969.3.3051_1.peg, IOK_RS05150, IOK_RS16425, WP_005157470.1, WP_005158505.1, IOK_RS13225, WP_020282999.1, 1071969.3.3048_9_6.peg, WP_005159660.1, 1071969.3.3046_10.peg, 1071969.3.3047_11.peg, IOK_RS05170, IOK_RS05175